Amino sugar and nucleotide sugar metabolism in Parvibaculum lavamentivorans (strain DS-1 / DSM 13023 / NCIMB 13966)
Subsystem of Path2Models BMID000000141938, a genome-scale metabolic model of Parvibaculum lavamentivorans (strain DS-1 / DSM 13023 / NCIMB 13966). It holds 33 reactions and 39 genes.
The model assigns no subsystems; reactions are grouped by the KEGG pathway of their KEGG reaction, so a group may be only a fragment of its pathway. Arrows are two-way because the pipeline did not curate directions.

reaction | equation | compartment | EC | gene rule | PMID
MNXR2783_i: GDP-mannose 4,6-hydro-lyase (GDP-4-dehydro-6-deoxy-D-mannose-forming) | H2O + GDP-4-dehydro-6-deoxy-alpha-D-mannose(2-) <-> GDP-alpha-D-mannose | intracellular | 4.2.1.47 | Plav_1923 or MetaCyc_GHQA_1949_MONOMER | -
MNXR3412_i: GTP:alpha-D-mannose-1-phosphate guanylyltransferase | H(+) + GTP + alpha-D-mannose 1-phosphate(2-) <-> diphosphate(3-) + GDP-alpha-D-mannose | intracellular | 2.7.7.13 | Plav_1927 or MetaCyc_GHQA_1953_MONOMER | -
MNXR55693_i: GDP:D-mannose-1-phosphate guanylyltransferase | H(+) + GDP-alpha-D-mannose + phosphate <-> H(+) + GDP(2-) + alpha-D-mannose 1-phosphate(2-) | intracellular | 2.7.7.22 | Plav_1927 or MetaCyc_GHQA_1953_MONOMER | -
MNXR4351_i: D-mannose 6-phosphate 1,6-phosphomutase | alpha-D-mannose 1-phosphate(2-) <-> D-mannopyranose 6-phosphate(2-) | intracellular | 5.4.2.8 | Plav_1053 or MetaCyc_GHQA_1065_MONOMER | -
MNXR15097_i: Protein-N(pai)-phosphohistidine:sugar N(pai)-phosphotransferase | 2 H(+) + D-mannopyranose 6-phosphate(2-) + Protein histidine <-> D-mannopyranose + Protein N(pi)-phospho-L-histidine | intracellular | 2.7.1.69 | Plav_0114 | -
MNXR2949_i: ATP:D-mannose 6-phosphotransferase | H(+) + D-mannopyranose 6-phosphate(2-) + ADP <-> D-mannopyranose + ATP | intracellular | 2.7.1.1, 2.7.1.7 | Plav_0114 | -
MNXR35641_i: D-mannose-6-phosphate aldose-ketose-isomerase | beta-D-fructofuranose 6-phosphate(2-) <-> D-mannopyranose 6-phosphate(2-) | intracellular | 5.3.1.8 | Plav_1927 or MetaCyc_GHQA_1953_MONOMER | -
MNXR37123_i: UTP:alpha-D-glucose-1-phosphate uridylyltransferase | H(+) + diphosphate(3-) + UDP-D-glucose(2-) <-> H(+) + UTP (3-) + alpha-D-glucose 1-phosphate(2-) | intracellular | 2.7.7.9 | Plav_1926 or MetaCyc_GHQA_1952_MONOMER | -
MNXR34277_i: alpha-D-Glucose 1-phosphate 1,6-phosphomutase | alpha-D-glucose 6-phosphate(2-) <-> alpha-D-glucose 1-phosphate(2-) | intracellular | 5.4.2.10, 5.4.2.2, 5.4.2.5, 5.4.2.6, 5.4.2.8 | Plav_1053 or MetaCyc_GHQA_1065_MONOMER | -
MNXR56013_i: UDP-glucose:alpha-D-galactose-1-phosphate uridylyltransferase | alpha-D-galactose 1-phosphate(2-) + UDP-D-glucose(2-) <-> alpha-D-glucose 1-phosphate(2-) + UDP-alpha-D-galactose | intracellular | 2.7.7.12 | Plav_1933 or MetaCyc_GHQA_1959_MONOMER | -
MNXR33817_i: CTP:alpha-D-glucose-1-phosphate cytidylyltransferase | H(+) + diphosphate(3-) + CDP-D-glucose(2-) <-> H(+) + CTP(3-) + alpha-D-glucose 1-phosphate(2-) | intracellular | 2.7.7.33 | Plav_3353 or MetaCyc_GHQA_3399_MONOMER | -
MNXR55998_i: UDP-glucose 4-epimerase | UDP-D-glucose(2-) <-> UDP-alpha-D-galactose | intracellular | 5.1.3.2 | Plav_3065 or MetaCyc_GHQA_3108_MONOMER | -
MNXR55540_i: UTP:alpha-D-galactose-1-phosphate uridylyltransferase | H(+) + diphosphate(3-) + UDP-alpha-D-galactose <-> H(+) + UTP (3-) + alpha-D-galactose 1-phosphate(2-) | intracellular | 2.7.7.10 | Plav_1933 | -
MNXR32659_i: ATP:D-galactose 1-phosphotransferase | H(+) + alpha-D-galactose 1-phosphate(2-) + ADP <-> ATP + D-galactopyranose | intracellular | 2.7.1.6 | Plav_1934 | -
MNXR5200_i: UTP:N-acetyl-alpha-D-glucosamine-1-phosphate uridylyltransferase | H(+) + diphosphate(3-) + UDP-N-acetyl-alpha-D-glucosamine(2-) <-> H(+) + UTP (3-) + N-acetyl-alpha-D-glucosamine 1-phosphate(2-) | intracellular | 2.7.7.23 | Plav_3066 or MetaCyc_GHQA_3109_MONOMER | -
MNXR2417_i: Acetyl-CoA:D-glucosamine-1-phosphate N-acetyltransferase | H(+) + CoA + N-acetyl-alpha-D-glucosamine 1-phosphate(2-) <-> acetyl-CoA(4-) + alpha-D-glucosamine 1-phosphate(1-) | intracellular | 2.3.1.157 | Plav_3066 or MetaCyc_GHQA_3109_MONOMER | -
MNXR4183_i: D-Glucosamine 1-phosphate 1,6-phosphomutase | alpha-D-glucosamine 1-phosphate(1-) <-> 2-ammonio-2-deoxy-D-glucopyranose 6-phosphate(1-) | intracellular | 5.4.2.10, 5.4.2.2 | Plav_2131 or MetaCyc_GHQA_2157_MONOMER | -
MNXR37162_i: L-glutamine:D-fructose-6-phosphate isomerase (deaminating) | L-glutamine zwitterion + beta-D-fructofuranose 6-phosphate(2-) <-> 2-ammonio-2-deoxy-D-glucopyranose 6-phosphate(1-) + L-glutamate | intracellular | 2.6.1.16 | Plav_3067 or Plav_2952 or MetaCyc_GHQA_3110_MONOMER | -
MNXR37125_i: D-glucosamine-6-phosphate aminohydrolase (ketol isomerizing) | H2O + 2-ammonio-2-deoxy-D-glucopyranose 6-phosphate(1-) <-> NH4(+) + beta-D-fructofuranose 6-phosphate(2-) | intracellular | 3.5.99.6 | Plav_2952 or Plav_3067 | -
MNXR35757_i: alpha-D-Glucose 6-phosphate ketol-isomerase | beta-D-fructofuranose 6-phosphate(2-) <-> alpha-D-glucose 6-phosphate(2-) | intracellular | 5.3.1.9 | Plav_0292 or MetaCyc_GHQA_297_MONOMER | -
MNXR14890_i: ATP:alpha-D-glucose 6-phosphotransferase | H(+) + alpha-D-glucose 6-phosphate(2-) + ADP <-> ATP + alpha-D-glucose | intracellular | 2.7.1.1, 2.7.1.2 | Plav_0309 | -
MNXR14977_i: Polyphosphate:D-glucose 6-phosphotransferase | an oligophosphate + alpha-D-glucose <-> an oligophosphate + alpha-D-glucose 6-phosphate(2-) | intracellular | 2.7.1.63 | Plav_0309 | -
MNXR35952_i: ATP:D-fructose 6-phosphotransferase | H(+) + ADP + beta-D-fructofuranose 6-phosphate(2-) <-> beta-D-fructofuranose + ATP | intracellular | 2.7.1.1, 2.7.1.4 | Plav_2811 | -
MNXR5459_i: UDP-glucuronate 4-epimerase | UDP-alpha-D-galacturonate <-> UDP-alpha-D-glucuronate(3-) | intracellular | 5.1.3.6 | Plav_1922 | -
MNXR24865_i: UDP-glucose:NAD+ 6-oxidoreductase | H2O + UDP-D-glucose(2-) + 2 NAD(+) <-> 3 H(+) + 2 NADH(2-) + UDP-alpha-D-glucuronate(3-) | intracellular | 1.1.1.22 | Plav_1921 or MetaCyc_GHQA_1947_MONOMER | -
MNXR56251_i: UDP-N-acetylmuramate:NADP+ oxidoreductase | H(+) + NADH(2-) + UDP-N-acetyl-3-O-(1-carboxylatovinyl)-alpha-D-glucosamine <-> UDP-N-acetyl-alpha-D-muramate + NAD(+) | intracellular | 1.1.1.158 | Plav_2423 | -
MNXR55988_i: UDP-N-acetylmuramate:NADP+ oxidoreductase | H(+) + UDP-N-acetyl-3-O-(1-carboxylatovinyl)-alpha-D-glucosamine + NADPH <-> NADP(+) + UDP-N-acetyl-alpha-D-muramate | intracellular | 1.1.1.158 | Plav_2423 or MetaCyc_GHQA_2451_MONOMER | -
MNXR55980_i: Phosphoenolpyruvate:UDP-N-acetyl-D-glucosamine 1-carboxyvinyl-transferase | UDP-N-acetyl-alpha-D-glucosamine(2-) + phosphoenolpyruvate <-> UDP-N-acetyl-3-O-(1-carboxylatovinyl)-alpha-D-glucosamine + phosphate | intracellular | 2.5.1.7 | Plav_0519 or MetaCyc_GHQA_527_MONOMER | -
MNXR5635_i: chitobiose N-acetylglucosaminohydrolase | N,N'-diacetylchitobiose + H2O <-> 2 N-acetyl-D-glucosamine | intracellular | 3.2.1.52 | Plav_3024 or MetaCyc_GHQA_3066_MONOMER | -
MNXR15051_i: CDPglucose 4,6-hydro-lyase | CDP-4-dehydro-6-deoxy-D-glucose(2-) + H2O <-> CDP-D-glucose(2-) | intracellular | 4.2.1.45 | Plav_3352 or MetaCyc_GHQA_3398_MONOMER | -
MNXR393_i: N-acetylmuramate 6-phosphate hydro-lyase (N-acetyl-D-glucosamine 6-phosphate forming) | (R)-lactate + N-acetyl-D-glucosamine 6-phosphate <-> N-acetyl-beta-muramate 6-phosphate + H2O | intracellular | 4.2.1.126 | - | -
MNXR55976_i: UDP-N-acetyl-D-glucosamine 2-epimerase | UDP-N-acetyl-alpha-D-glucosamine(2-) <-> UDP-N-acetyl-alpha-D-mannosamine | intracellular | 5.1.3.14 | - | -
MNXR59409_i: Chitosan N-acetylglucosaminohydrolase | H2O + chitosan <-> D-glucosaminide + chitosan | intracellular | 3.2.1.132 | Plav_0939 | -